One subsystem of Path2Models BMID000000142366, a genome-scale metabolic model of Vibrio cholerae LMA3984-4: 2 reactions and 2 genes.
The model assigns no subsystems; reactions are grouped by the KEGG pathway of their KEGG reaction, so a group may be only a fragment of its pathway. Arrows are two-way because the pipeline did not curate directions.

1. R07809_c, EC 3.2.1.52
   H2O + MNXM9280 <=> N-acetyl-D-galactosamine + MNXM9325  (intracellular)
   Genes: VCLMA_A0534 or VCLMA_A1942

2. R07810_c, EC 3.2.1.52
   H2O + MNXM7904 <=> N-acetyl-D-galactosamine + MNXM9325  (intracellular)
   Genes: VCLMA_A0534 or VCLMA_A1942

Genes: VCLMA_A0534, VCLMA_A1942

Subsystem: Glycosaminoglycan degradation